One subsystem of 1167_or_mb1_mdr_rdr_dp_mb2_lib_bz_fix (JorgeAEP/JorgeEspejel_MasterThesis), a genome-scale metabolic model of an organism or community that the file does not name: 11 reactions and 13 genes.
The model file names no subsystems; reactions are grouped by the subsystem or pathway that their identifiers have in BiGG, VMH, KEGG or MetaCyc, so a group may be only a fragment of its pathway.

reaction | equation | compartment | EC | gene rule | PMID
Alanine racemase | L-Alanine ⇌ D-Alanine | cytosol | 5.1.1.1 | BDLOJB_00431 or BDLOJB_02795 | -
D-Amino acid dehydrogenase | D-Alanine + FAD + H2O → FADH2 + Ammonium + Pyruvate | cytosol | 1.4.99.1 | BDLOJB_03381 | -
L-alanine transaminase | 2-Oxoglutarate + L-Alanine ⇌ L-Glutamate + Pyruvate | cytosol | 2.6.1.2 | BDLOJB_02024 or BDLOJB_03966 | -
Aspartate transaminase | 2-Oxoglutarate + L-Aspartate ⇌ L-Glutamate + Oxaloacetate | cytosol | 2.6.1.1 | BDLOJB_01392 or BDLOJB_03270 or BDLOJB_03966 | -
L-asparaginase | L-Asparagine + H2O → L-Aspartate + Ammonium | periplasm | 3.5.1.1, 3.5.1.38, 3.5.5.4 | BDLOJB_02759 | -
Aspartate racemase | D-Aspartate ⇌ L-Aspartate | cytosol | 5.1.1.13 | BDLOJB_04193 | -
Asparagine synthase (glutamine-hydrolysing) | L-Aspartate + ATP + L-Glutamine + H2O → AMP + L-Asparagine + L-Glutamate + H+ + Diphosphate | cytosol | 6.3.5.4 | BDLOJB_03954 or BDLOJB_03955 | -
L-asparaginase | L-Asparagine + H2O → L-Aspartate + Ammonium | cytosol | 3.5.1.1, 3.5.1.38, 3.5.5.4 | BDLOJB_02759 | -
Asparagine synthetase | L-Aspartate + ATP + Ammonium → AMP + L-Asparagine + H+ + Diphosphate | cytosol | 6.3.1.1, 6.3.5.4 | BDLOJB_03954 | -
L-aspartate oxidase | L-Aspartate + H2O + O2 → Hydrogen peroxide + Ammonium + Oxaloacetate | cytosol | 1.4.3.16, 1.4.3.2 | BDLOJB_00616 | -
L-aspartase | L-Aspartate → Fumarate + Ammonium | cytosol | 4.3.1.1 | BDLOJB_04483 | -

Subsystem: Alanine and Aspartate Metabolism